5-aminoimidazole ribonucleotide biosynthesis II in Enterococcus faecalis
Subsystem of KB1 (AGStecher/OMM12-Resource), a genome-scale metabolic model of Enterococcus faecalis. It holds 4 reactions and 5 genes.

1. 5-phosphoribosylamine:diphosphate phospho-alpha-D-ribosyltransferase (glutamate-amidating) (rxn00790_c0), EC 2.4.2.14
   H2O + L-Glutamine + PRPP -> PPi + H+ + L-Glutamate + 5-Phosphoribosylamine  (cytosol)
   Genes: QQR12386_1

2. 5-Phospho-D-ribosylamine:glycine ligase (ADP-forming) (rxn02895_c0), EC 6.3.4.13, 6.3.1.3
   ATP + Glycine + 5-Phosphoribosylamine -> Phosphate + H+ + ADP + GAR  (cytosol)
   Genes: QQR12382_1

3. 5'-Phosphoribosylformylglycinamide:L-glutamine amido-ligase (ADP-forming) (rxn03084_c0), EC 6.3.5.3
   H2O + ATP + L-Glutamine + N-Formyl-GAR -> Phosphate + H+ + ADP + L-Glutamate + 5'-Phosphoribosylformylglycinamidine  (cytosol)
   Genes: QQR12387_1 and QQR12388_1

4. 2-(Formamido)-N1-(5-phosphoribosyl)acetamidine cyclo-ligase (ADP-forming) (rxn02937_c0), EC 6.3.3.1
   ATP + 5'-Phosphoribosylformylglycinamidine -> Phosphate + H+ + ADP + AIR  (cytosol)
   Genes: QQR12385_1

Genes: QQR12386_1, QQR12382_1, QQR12385_1, QQR12387_1, QQR12388_1